NAD metabolism in Enterococcus faecalis TX0645
Subsystem of AGORA2 Enterococcus faecalis TX0645, a genome-scale metabolic model of Enterococcus faecalis TX0645, version 2.01. It holds 14 reactions and 16 genes.

1. NAD Kinase, EC 2.7.1.23
   ATP + NAD+ -> ADP + H+ + NADP+  (cytosol)
   Genes: HMPREF9513_RS09990

2. NAD kinase (dTTP), EC 2.7.1.23
   dTTP + NAD+ -> dTDP + H+ + NADP+  (cytosol)
   Genes: HMPREF9513_RS09990

3. nicotinamide-nucleotide adenylyltransferase, EC 2.7.7.1, 2.7.7.18
   ATP + H+ + NMN -> NAD+ + Diphosphate  (cytosol)
   Genes: HMPREF9513_RS07145

4. NMN phosphatase, EC 3.1.3.2
   ADP + H+ + NMN -> ATP + N-Ribosylnicotinamide  (cytosol)
   Genes: HMPREF9513_RS19670

5. Purine-Nucleoside Phosphorylase, EC 2.4.2.-, 2.4.2.1
   phosphate + N-Ribosylnicotinamide <-> H+ + Nicotinamide + alpha-D-Ribose 1-phosphate  (cytosol)
   Genes: (HMPREF9513_RS16905 or HMPREF9513_RS16910) or HMPREF9513_RS16905 or (WP_002359338.1 or WP_002356180.1)

6. nicotinamidase, EC 3.5.1.19
   H2O + Nicotinamide -> Nicotinate + Ammonium  (cytosol)
   Genes: HMPREF9513_RS14635

7. NAPRTase, EC 2.4.2.11
   H+ + Nicotinate + 5-Phospho-alpha-D-ribose 1-diphosphate -> Nicotinate D-ribonucleotide + Diphosphate  (cytosol)
   Genes: HMPREF9513_RS06935 or WP_002356538.1

8. Nicotinate-Nucleotide Adenylyltransferase, EC 2.7.7.1, 2.7.7.18
   ATP + H+ + Nicotinate D-ribonucleotide -> Deamino-NAD+ + Diphosphate  (cytosol)
   Genes: 749510.3.631.peg

9. NAD synthase (nh3), EC 6.3.1.5, 6.3.5.1
   ATP + Deamino-NAD+ + Ammonium -> AMP + H+ + NAD+ + Diphosphate  (cytosol)
   Genes: 749510.3.589.peg

10. NAD Synthase (Glutamine-Hydrolysing), EC 6.3.5.1
   ATP + Deamino-NAD+ + L-glutamine + H2O -> AMP + L-glutamate + H+ + NAD+ + Diphosphate  (cytosol)
   Genes: WP_002357271.1

11. Nicotinate-nucleotide dimethylbenzimidazole phosphoribosyltransferase, EC 2.4.2.21
   5,6-Dimethylbenzimidazole + Nicotinate D-ribonucleotide -> N1-(5-Phospho-alpha-D-ribosyl)-5,6-dimethylbenzimidazole + H+ + Nicotinate  (cytosol)

12. nucleotide phosphatase, EC 2.4.2.1
   H+ + Nicotinate + alpha-D-Ribose 1-phosphate <-> Nicotinate D-ribonucleoside + phosphate  (cytosol)
   Genes: (HMPREF9513_RS16905 or HMPREF9513_RS16910) or (WP_002356180.1 or WP_002359338.1)

13. Nicotinate D-Ribonucleotide Phosphohydrolase, EC 3.1.3.-, 3.1.3.5
   H2O + Nicotinate D-ribonucleotide -> Nicotinate D-ribonucleoside + phosphate  (cytosol)
   Genes: WP_002386325.1

14. NADH peroxidase
   Hydrogen peroxide + H+ + NADH -> 2 H2O + NAD+  (cytosol)
   Genes: (HMPREF9513_RS13540 or WP_002357926.1) or (HMPREF9513_RS13540 or WP_002357926.1)

Genes: HMPREF9513_RS09990, 749510.3.589.peg, WP_002357271.1, HMPREF9513_RS06935, WP_002356538.1, HMPREF9513_RS07145, HMPREF9513_RS19670, HMPREF9513_RS14635, 749510.3.631.peg, HMPREF9513_RS16905, HMPREF9513_RS16910, WP_002356180.1, WP_002359338.1, HMPREF9513_RS13540, WP_002357926.1, WP_002386325.1